Exchange and demand reactions in an organism that the file does not name
Subsystem of Published model iYO844, a genome-scale metabolic model of an organism that the file does not name. It holds 224 reactions.

Boundary reactions, extracellular, both ways: alaala; h2o; ala-D; gthrd; cgly; glu-L; Larab; arab-L; madg; glc-D; meoh; mbdg; starch; dextrin; cellb; h; gthox; h2o2; fum; arg-L; pi; gln-L; ade; glyc3p; ser-L; asn-L; 3amba; ala-B; 4abut; arsenb; glyb; lcts; btd-RR; ppi; rib-D; mnl; thr-L; urea; his-L; ile-L; no3; ectoine; ctbt; gbbtn; prolb; chols; chol; crn; k; galctr-D; met-D; met-L; cd2; ins; gal; mal-L; cit; arbt; salcn; zn2; mg2; mn2; ni2; cobalt2; ca2; so4; icit; galur; glcur; glyc; man; sucr; cbl2; fe3; ferxa; no2; pyr; succ; ac; etoh; hxan; asp-L; gam; acgam; cu2; pnto-R; trp-L; cytd; fru; glcn-D; glcr; 2ddglcn; dcyt; cro4; ferrich; fe2; for; arsna; arsni2; antim; gua; fol; adn; gsn; ribflv; malttr; drib; thymd; alltn; 5mtr; metox; csn; dad-2; ala-L-asp-L; gly-glu-L; gly-met-L; met-L-ala-L; gly-asp-L; gly-pro-L; ala-L-gln-L; ala-L-glu-L; L-alagly; ala-L-his-L; ala-L-leu-L; ala-L-Thr-L; gly-asn-L; gly-gln-L; etha; na1; hg2; leu-L; orn-L; urate; pur; val-L; xyl-D; uri; xan; xtsn; ura; malt; akg; ala-L; mobd; bilea; glyclt; lys-L; pro-L; nh4; tre.
Boundary reactions, extracellular, both ways: lac-L; buts; cys-L; cyst-L; djenk; eths; hexs; istnt; lanth; Lcyst; lipt; metox-R; mops; mso3; sula; taur; thiog; sbt-D; spmd; inost; actn-R; 2hxmp; 2pglyc; 2pg; 3amp; 3cmp; 3gmp; 3pg; 3ump; 6pgc; abt-L; acac; acmana; acnam; amp; arab-D; argp; chor; citr-L; cmp; co2; dha; dtmp; f6p; g1p; g6p; galt; gam6p; glu-D; glx; glycogen; gly; gmp; hqn; mal-D; man1p; man6p; melib; nac; o2; pala; pep; phe-L; ppa; pser-D; pser-L; raffin; rmn; ser-D; srb-L; thym; tmp; tyr-L; ump.